Galactoglycerolipid metabolism in an organism or community that the file does not name
Subsystem of iSynCJ816 (hongzhonglu/AlphaGEM), a genome-scale metabolic model of an organism or community that the file does not name. It holds 15 reactions and 5 genes.
The model file names no subsystems; reactions are grouped by the subsystem or pathway that their identifiers have in BiGG, VMH, KEGG or MetaCyc, so a group may be only a fragment of its pathway.

reaction | equation | compartment | EC | gene rule | PMID
Galactolipid galactosyltransferase(16:0/16:0) | 2 1,2-Diacyl-3-beta-D-galactosyl-sn-glycerol (n-C16) → 1,2-Diacyl-sn-glycerol (dihexadecanoyl, n-C16:0) + Digalactosyl-diacylglycerol(n-C16) | cytosol | - | SGL_RS09310 | -
Stearoyl ACP delta-9 desaturase | H+ + NADPH + O2 + Octadecanoyl-ACP (n-C18:0ACP) ⇌ Cis-octadec-9-enoyl-[acyl-carrier protein] ((9Z)-n-C18:1) + 2 H2O + NADP+ | cytosol | - | SYNPCC7942_RS13015 | -
Palmitoyl ACP delta-9 desaturase | H+ + NADPH + O2 + Palmitoyl-ACP (n-C16:0ACP) ⇌ 2 H2O + Cis-hexadec-9-enoyl-[acyl-carrier protein] (n-C16:1) + NADP+ | cytosol | - | SYNPCC7942_RS13015 | -
Monoglucosyldiacylglycerol synthase(18:1(9Z)/16:1(9Z)) | 1,2-Diacyl-sn-glycerol (1-(9Z)-octadecenoyl,2-(9Z)-hexadecenoyl, 18:1(9Z)/16:1(9Z)) + UDPglucose → 1,2-Diacyl-3-O-(beta-D-glucopyranosyl)-sn-glycerol(18:1(9Z)/16:1(9Z)) + H+ + UDP C9H11N2O12P2 | cytosol | - | SYNPCC7942_RS05560 | -
Monoglucosyldiacylglycerol epimerase(18:1(9Z)/16:1(9Z)) | 1,2-Diacyl-3-O-(beta-D-glucopyranosyl)-sn-glycerol(18:1(9Z)/16:1(9Z)) → Monogalactosyldiacylglycerol (1-(9Z)-octadecenoyl,2-(9Z)-hexadecenoyl, 18:1(9Z)/16:1(9Z)) | cytosol | - | SYNPCC7942_RS04440 | -
UDP-galactose-dependent DGDG synthase(18:1(9Z)/16:1(9Z)) | Monogalactosyldiacylglycerol (1-(9Z)-octadecenoyl,2-(9Z)-hexadecenoyl, 18:1(9Z)/16:1(9Z)) + UDPgalactose → Digalactosyldiacylglycerol (1-(9Z)-octadecenoyl,2-(9Z)-hexadecenoyl, 18:1(9Z)/16:1(9Z)) + H+ + UDP C9H11N2O12P2 | cytosol | - | SYNPCC7942_RS05065 | -
Monoglucosyldiacylglycerol synthase(18:1(9Z)/16:0) | 1,2-Diacyl-sn-glycerol (1-(9Z)-octadecenoyl,2-hexadecanoyl, 18:1(9Z)/16:0) + UDPglucose → 1,2-Diacyl-3-O-(beta-D-glucopyranosyl)-sn-glycerol(18:1(9Z)/16:0) + H+ + UDP C9H11N2O12P2 | cytosol | - | SYNPCC7942_RS05560 | -
Monoglucosyldiacylglycerol epimerase(18:1(9Z)/16:0) | 1,2-Diacyl-3-O-(beta-D-glucopyranosyl)-sn-glycerol(18:1(9Z)/16:0) → Monogalactosyldiacylglycerol (1-(9Z)-octadecenoyl,2-hexadecanoyl, 18:1(9Z)/16:0) | cytosol | - | SYNPCC7942_RS04440 | -
UDP-galactose-dependent DGDG synthase(18:1(9Z)/16:0) | Monogalactosyldiacylglycerol (1-(9Z)-octadecenoyl,2-hexadecanoyl, 18:1(9Z)/16:0) + UDPgalactose → Digalactosyl-diacylglycerol(18:1(9Z)/16:0) + H+ + UDP C9H11N2O12P2 | cytosol | - | SYNPCC7942_RS05065 | -
Monoglucosyldiacylglycerol synthase(16:1(9Z)/16:0) | 1,2-Diacyl-sn-glycerol(16:1(9Z)/16:0) + UDPglucose → 1,2-Diacyl-3-O-(beta-D-glucopyranosyl)-sn-glycerol(16:1(9Z)/16:0) + H+ + UDP C9H11N2O12P2 | cytosol | - | SYNPCC7942_RS05560 | -
Monoglucosyldiacylglycerol epimerase(16:1(9Z)/16:0) | 1,2-Diacyl-3-O-(beta-D-glucopyranosyl)-sn-glycerol(16:1(9Z)/16:0) → 1,2-Diacyl-3-O-galactosyl-sn-glycerol(16:1(9Z)/16:0) | cytosol | - | SYNPCC7942_RS04440 | -
UDP-galactose-dependent DGDG synthase(16:1(9Z)/16:0) | 1,2-Diacyl-3-O-galactosyl-sn-glycerol(16:1(9Z)/16:0) + UDPgalactose → Digalactosyl-diacylglycerol(16:1(9Z)/16:0) + H+ + UDP C9H11N2O12P2 | cytosol | - | SYNPCC7942_RS05065 | -
Monoglucosyldiacylglycerol synthase(16:1(9Z)/16:1(9Z)) | 1,2-Diacyl-sn-glycerol (dihexadec-9-enoyl, n-C16:1) + UDPglucose → 1,2-Diacyl-3-O-(beta-D-glucopyranosyl)-sn-glycerol(16:1(9Z)/16:1(9Z)) + H+ + UDP C9H11N2O12P2 | cytosol | - | SYNPCC7942_RS05560 | -
Monoglucosyldiacylglycerol epimerase(16:1(9Z)/16:1(9Z)) | 1,2-Diacyl-3-O-(beta-D-glucopyranosyl)-sn-glycerol(16:1(9Z)/16:1(9Z)) → 1,2-Diacyl-3-beta-D-galactosyl-sn-glycerol (n-C16 1) | cytosol | - | SYNPCC7942_RS04440 | -
UDP-galactose-dependent DGDG synthase(16:1(9Z)/16:1(9Z)) | 1,2-Diacyl-3-beta-D-galactosyl-sn-glycerol (n-C16 1) + UDPgalactose → Digalactosyl-diacylglycerol(n-C16 1) + H+ + UDP C9H11N2O12P2 | cytosol | - | SYNPCC7942_RS05065 | -